Folate biosynthesis in Streptococcus equi subsp. equi
Subsystem of 148942.549 (emmamglass/Bacterial_Pathogens_GENRE_Database), a genome-scale metabolic model of Streptococcus equi subsp. equi. It holds 16 reactions and 16 genes.
The model file names no subsystems; reactions are grouped by the subsystem or pathway that their identifiers have in BiGG, VMH, KEGG or MetaCyc, so a group may be only a fragment of its pathway.
The model names genes by KEGG entries, such as aho:Ahos_1276. These are probably homologs, not this organism's own genes.

- H2O + GTP => 8-amino-2,12,12-trihydroxy-4,4a,5a,6,9,10,11,11a,12,12a-decahydro-[1,3,2]dioxaphosphinino[4',5':5,6]pyrano[3,2-g]pteridine 2-oxide + PPi + H+ in the cytosol. Molybdenum Cofactor Biosynthesis Protein 1 (EC 4.1.99.18), encoded by aho:Ahos_1276 or mtuh:I917_06110 or kol:Kole_0702.
- Dihydroneopterin <=> Glycolaldehyde + 6-hydroxymethyl dihydropterin in the cytosol. Dihydroneopterin Aldolase (EC 4.1.2.25), encoded by sequ:Q426_03790.
- 6-hydroxymethyl dihydropterin + ATP <=> 2-Amino-4-hydroxy-6-hydroxymethyl-7-8-dihydropteridinediphosphate + AMP + 2 H+ in the cytosol. 2-amino-4-hydroxy-6-hydroxymethyldihydropteridine diphosphokinase (EC 2.7.6.3), encoded by seu:SEQ_1127.
- ABEE + 2-Amino-4-hydroxy-6-hydroxymethyl-7-8-dihydropteridinediphosphate => PPi + Dihydropteroate in the cytosol. (2-amino-4-hydroxy-7,8-dihydropteridin-6-yl)methyl-diphosphate:4-aminobenzoate 2-amino-4-hydroxydihydropteridine-6-methenyltransferase (EC 2.5.1.15), encoded by seu:SEQ_1125.
- Dihydropteroate + ATP + L-Glutamate => ADP + Phosphate + H+ + Dihydrofolate in the cytosol. 7,8-dihydrofolate synthetase (EC 6.3.2.12, 6.3.2.17), encoded by seq:SZO_09010.
- ABEE + 6-hydroxymethyl dihydropterin <=> H2O + Dihydropteroate in the cytosol. 2-Amino-4-hydroxy-6-hydroxymethyl-7,8-dihydropteridine:4- (EC 2.5.1.15), encoded by seu:SEQ_1125.
- 2 NADP + Base Q <=> 7-Cyano-7-deazaguanine + 2 NADPH + 3 H+ in the cytosol. 7-Aminomethyl-7-Carbaguanine:Nadp+ Oxidoreductase (EC 1.7.1.13), encoded by lcj:NCTC11976_01123 or lfa:LFA_3198 or lsh:CAB17_06760.
- H2O + GTP => Formamidopyrimidine nucleoside triphosphate + H+ in the cytosol. Gtp 8,9-Hydrolase (EC 3.5.4.16), encoded by seu:SEQ_1124 or fnf:BSQ88_09570.
- H2O + Formamidopyrimidine nucleoside triphosphate <=> Formate + 2,5-Diaminopyrimidine nucleoside triphosphate + H+ in the cytosol. Formamidopyrimidine Nucleoside Triphosphate Amidohydrolase (EC 3.5.4.16), encoded by seu:SEQ_1124 or fnf:BSQ88_09570.
- 2,5-Diaminopyrimidine nucleoside triphosphate <=> 2,5-Diamino-6-(5'-triphosphoryl-3',4'-trihydroxy-2'-oxopentyl)- amino-4-oxopyrimidine in the cytosol. 2,5-Diaminopyrimidine Nucleoside Triphosphate Mutase (EC 3.5.4.16), encoded by seu:SEQ_1124 or fnf:BSQ88_09570.
- 2,5-Diamino-6-(5'-triphosphoryl-3',4'-trihydroxy-2'-oxopentyl)- amino-4-oxopyrimidine => H2O + 7,8-Dihydroneopterin 3'-triphosphate in the cytosol. 2-Amino-4-Hydroxy-6-(Erythro-1,2,3-Trihydroxypropyl) Dihydropteridine Triphosphate Hydrolase (EC 3.5.4.16), encoded by seu:SEQ_1124 or fnf:BSQ88_09570.
- 7,8-Dihydroneopterin 3'-triphosphate + H2O => Dihydroneopterin phosphate + PPi + H+ in the cytosol. Dihydroneopterin triphosphate pyrophosphatase (EC 3.6.1.-, 3.6.1.67), encoded by soi:I872_01805 or wch:wcw_0563 or dtx:ATSB10_15820.
- L-Glutamine + Chorismate <=> ADC + L-Glutamate in the cytosol. Aminodeoxychorismate Synthase (EC 2.6.1.85), encoded by seq:SZO_18060.
- ATP + L-Glutamate + Tetrahydrofolate <=> THF-L-glutamate + ADP + Phosphate + H+ in the cytosol. Folylpolyglutamate synthase (EC 6.3.2.17), encoded by seq:SZO_09010.
- ATP + L-Glutamate <=> ADP + Phosphate + THF-L-glutamate in the cytosol. Tetrahydrofolyl-[Glu](n):L-glutamate gamma-ligase (ADP-forming) (EC 6.3.2.17), encoded by seq:SZO_09010.
- ADC => ABEE + Pyruvate + H+ in the cytosol. Aminodeoxychorismate Lyase (EC 4.1.3.38), encoded by seq:SZO_18060.